AGORA2 Bacillus mycoides DSM 2048: Exchange/demand reaction
Organism: Bacillus mycoides DSM 2048
201 reactions and 121 genes.

1. Demand for ATP, Cytosolic
   ATP + H2O => ADP + H+ + phosphate  (cytosol)

2. DNA replication
   => DNA replication  (cytosol)
   Genes: (g.2087.peg.3609 or g.2087.peg.5539 or g.2087.peg.596 or g.2087.peg.1143) and g.2087.peg.5353 and (g.2087.peg.1003 or g.2087.peg.5530) and g.2087.peg.5582 and g.2087.peg.996 and g.2087.peg.3292 and (g.2087.peg.3331 or g.2087.peg.4596) and g.2087.peg.605 and g.2087.peg.787 and g.2087.peg.318 and g.2087.peg.3935 and g.2087.peg.3698 and (g.2087.peg.2363 or g.2087.peg.5376 or g.2087.peg.2190) and g.2087.peg.3152 and g.2087.peg.4617 and g.2087.peg.5345 and g.2087.peg.4017 and g.2087.peg.3333 and unknown gene and g.2087.peg.3466 and g.2087.peg.3670 and g.2087.peg.3104 and unknown gene

3. Protein biosynthesis
   => Protein biosynthesis  (cytosol)
   Genes: g.2087.peg.1581 and g.2087.peg.5610 and (g.2087.peg.1921 or g.2087.peg.4334) and unknown gene and g.2087.peg.1302 and g.2087.peg.4683 and (g.2087.peg.1043 or g.2087.peg.3358) and (g.2087.peg.2601 or g.2087.peg.891) and g.2087.peg.582 and g.2087.peg.1788 and g.2087.peg.4662 and g.2087.peg.1186 and g.2087.peg.5022 and g.2087.peg.5309 and g.2087.peg.1738 and g.2087.peg.54 and g.2087.peg.1028 and g.2087.peg.4200 and g.2087.peg.5036 and g.2087.peg.1728 and g.2087.peg.3318 and g.2087.peg.1275 and (g.2087.peg.5229 or g.2087.peg.1835) and g.2087.peg.5455 and g.2087.peg.1672 and g.2087.peg.1258 and g.2087.peg.3294 and g.2087.peg.1909 and g.2087.peg.1994 and g.2087.peg.4581 and (g.2087.peg.1908 or g.2087.peg.4966) and unknown gene and g.2087.peg.4330 and g.2087.peg.1426 and g.2087.peg.4517 and g.2087.peg.3717 and g.2087.peg.1058 and g.2087.peg.3113 and (g.2087.peg.2750 or g.2087.peg.3890) and g.2087.peg.3308 and g.2087.peg.5511 and g.2087.peg.1933 and unknown gene and (g.2087.peg.4794 or g.2087.peg.4778) and g.2087.peg.1384 and g.2087.peg.1667 and g.2087.peg.1857 and (g.2087.peg.1306 or g.2087.peg.1224) and g.2087.peg.4691 and g.2087.peg.1592 and g.2087.peg.5466 and g.2087.peg.4118 and g.2087.peg.1548 and g.2087.peg.3915 and g.2087.peg.4237 and g.2087.peg.1193 and g.2087.peg.5418 and g.2087.peg.1264 and g.2087.peg.5459 and g.2087.peg.3376 and g.2087.peg.1472 and g.2087.peg.3083 and g.2087.peg.3242 and g.2087.peg.4857 and g.2087.peg.1659 and g.2087.peg.1117 and g.2087.peg.1207 and g.2087.peg.4458 and g.2087.peg.1445 and g.2087.peg.1031 and g.2087.peg.4939 and g.2087.peg.1841 and g.2087.peg.782 and g.2087.peg.1923 and g.2087.peg.1889 and g.2087.peg.1461 and g.2087.peg.1916

4. RNA transcription
   => RNA transcription  (cytosol)
   Genes: g.2087.peg.3271 and g.2087.peg.5766 and g.2087.peg.3173 and g.2087.peg.5371 and g.2087.peg.5548 and unknown gene and g.2087.peg.1605 and g.2087.peg.64 and g.2087.peg.3809 and g.2087.peg.3417 and g.2087.peg.1222 and g.2087.peg.1372 and unknown gene

Boundary reactions, cytosol, leaves the system: 5-deoxyribose; 5-Methylthio-D-ribose; S-Adenosyl-4-methylthio-2-oxobutanoate; Hydroquinone; Sodium; Biotin; 5-Deoxyadenosine; L-homocysteine; teichuronic acid (GlcA + GalNac, 45 repeating unit); [ThiS protein].

Boundary reactions, cytosol, both ways: 4,5-dihydroxy-2,3-pentanedione; Produced biomass; Peptidoglycan polymer (n-1 subunits); Sulfur; Thiocarboxy-[ThiS protein].

Boundary reactions, extracellular space, both ways: 1,2-Diacyl-sn-glycerol (dioctadecanoyl, n-C18:0); meso-2,6-Diaminoheptanedioate; 2-Hydroxyphenylacetate; 2-Oxobutanoate; 3-methyl-2-oxopentanoate; 4-Aminobutanoate; 4-Aminobenzoate; 4-hydroxybenzoate; 5-Aminosalicylic Acid (Mesalamine); 5-Fluorouracil; 7-Aminoclonazepam; L-kynurenine; Tyr-194 of apo-glycogenin protein (primer for glycogen synthesis); Acetate; N-Acetyl-5-Aminosalicylic Acid; Acetoacetate; Acetaldehyde; N-acetyl-D-glucosamine; N-Acetylisoniazid; (R)-Acetoin; Adenosine; Adenosylcobalamin; L-alanine; L-alanyl-L-aspartate; L-alanyl-L-glutamine; L-alanyl-L-glutamate; L-alanylglycine; L-alanyl-L-histidine; L-alanyl-L-leucine; L-alanyl-L-threonine; 7-Amino Nitrozepam; L-arabinose; Arbutin; L-arginine; Arsenobetaine; L-asparagine; arsenite; arsenate; L-aspartate; (R)-3-hydroxybutyrate; Biotin; Butyrate; calcium(2+); Cob(I)alamin; Cob(II)alamin; Cadmium; cellobiose; L-cysteinylglycine; Chloramphenicol; Choline; Citrate; Chloride; Carbon dioxide; Co2+; crotonobetaine; Cu2+; L-cysteine; Cytidine; Clonazepam; 2-deoxyadenosine; Deoxycytidine; Dextrin; Gemcitabine; 2,2-Difluorodeoxyuridine; Deoxyguanosine; Deoxyinosine; 2-deoxy-D-ribose; Deoxyuridine; Ethanol; 5-Fluorocytosine; Fe2+; Fe3+; Folate; Formate; D-Fructose; galactitol; D-Glucosamine; gamma-butyrobetaine; D-glucose; L-glutamine; L-glutamate; Glycine; Glycyl-L-asparagine; Glycyl-L-aspartate; glycine betaine; Glycerol; Glycerol 3-phosphate; Gly-Cys; Glycyl-L-glutamine; Glycyl-L-glutamate; glycogen, structure 2 (glycogenin-1,6-{7[1,4-Glc], 4[1,4-Glc]}); glycogen, structure 4 (glycogenin-1,6-{2[1,4-Glc], [1,4-Glc]}); glycogen, structure 5 (glycogenin-2[1,4-Glc]); Glycylleucine; Glycyl-L-methionine; Glycylphenylalanine; Glycylproline; Glycyl-L-tyrosine; Guanine; proton; Water; Hydrogen sulfide; Hg2+; L-histidine; Hypoxanthine; L-isoleucine; Inosine; Isoniazid; potassium; L-lactate; L-leucine; L-lysine; Maltose; Maltohexaose; maltotriose; D-Mannose; methanol; D-Methionine; L-methionine; L-methionyl-L-alanine; L-Methionine Sulfoxide; magnesium; Mn2+; D-Mannitol; Molybdate; Menaquinone 7; Menaquinone 8; Sodium; Nicotinate; Nicotinamide; Nitrosochloramphenicol; Ammonium; nickel; NMN; Nitrite; Nitrazepam, Benzalin, Neozepam; O2; octadecanoate (n-C18:0); Ornithine; Orotate; oxalate(2-); Lead; L-phenylalanine; Protoheme; hydrogenphosphate; Pimelate; (R)-Pantothenate; Propionate; Diphosphate; L-proline.

Boundary reactions, extracellular space, both ways: Putrescine; Pyridoxamine; Pyridoxal; Pyridoxine; Pyruvate; Ubiquinone-8; R406; R788 (Fostamatinib); D-ribose; Riboflavin; Salicin; D-glucitol; L-serine; sulfate; Spermidine; starch, structure 1 (1,6-{7[1,4-Glc], 4[1,4-Glc]}); starch, structure 2 (1,6-{2[1,4-Glc], [1,4-Glc]}); Succinate; Sucrose; Thiamin; L-threonine; Thymidine; Trehalose; L-tryptophan; thiosulfate(2-); L-tyrosine; uracil; Urea; Uridine; L-valine; Xanthine; Zinc.